Organism: Escherichia coli K-12
Category: Metabolite Pathway / Metabolic

Summary:
Phospholipids are membrane components in E. coli. The major phospholipids of E. coli are phosphatidylethanolamine, phosphatidylglycerol, and cardiolipin. All phospholipids contain sn-glycerol-3-phosphate esterified with fatty acids at the sn-1 and sn-2 positions. The reaction starts from a glycerone phosphate (dihydroxyacetone phosphate) produced in glycolysis. The glycerone phosphate is transformed into an sn-glycerol 3-phosphate (glycerol 3 phosphate) by NADPH-driven glycerol-3-phosphate dehydrogenase. sn-Glycerol 3-phosphate is transformed to a 1-acyl-sn-glycerol 3-phosphate (lysophosphatidic acid). This can be achieved by an sn-glycerol-3-phosphate acyltransferase that interacts either with a long-chain acyl-CoA or with an acyl-[acp]. The 1-acyl-sn-glycerol 3-phosphate is transformed into a 1,2-diacyl-sn-glycerol 3-phosphate (phosphatidic acid) through a 1-acylglycerol-3-phosphate O-acyltransferase. This compound is then converted into a CPD-diacylglycerol through a CTP phosphatidate cytididyltransferase. CPD-diacylglycerol can be transformed either into an L-1-phosphatidylserine or an L-1-phosphatidylglycerol-phosphate through a phosphatidylserine synthase or a phosphatidylglycerophosphate synthase, respectively. The L-1-phosphatidylserine transforms into L-1-phosphatidylethanolamine through a phosphatidylserine decarboxylase. On the other hand, L-1-phosphatidylglycerol-phosphate gets transformed into an L-1-phosphatidyl-glycerol through a phosphatidylglycerophosphatase. These 2 products combine to produce a cardiolipin and an ethanolamine. The L-1 phosphatidyl-glycerol can also interact with cardiolipin synthase resulting in a glycerol and a cardiolipin.

References:
PMID 8041620, PMID 9278503, PMID 16738553, PMID 10074094, PMID 6251087, PMID 6997313, PMID 1557036, PMID 2995358, PMID 2002065, PMID 9205837, PMID 3042771, PMID 7610040, PMID 3003065, PMID 8195097, PMID 9097040, PMID 2846511, PMID 8940025

Pathway: Cardiolipin Biosynthesis CL(19:1(9Z)/10:0/19:1(9Z)/10:0) (SMP0672526)